# 2-Oxocarboxylic acid metabolism - Bombyx mandarina (wild silkworm)
KEGG pathway bman01210
Organism: Bombyx mandarina (wild silkworm) (Eukaryotes > Animals > Insects > Lepidoptera)
The steps and any description are KEGG's general ones. This genome's genes are matched to them by orthology.
Class: Pathway map

Citrate cycle, first carbon oxidation, oxaloacetate => 2-oxoglutarate (module M00010, partly present):
1. Oxaloacetate + Acetyl-CoA => Citrate. Reaction R00351. No gene is listed for this step.
2. Citrate => Isocitrate. Citrate <=> cis-Aconitate + H2O (R01325, EC 4.2.1.3). Catalysed by aconitate hydratase: 114244363, mAcon1 (114245381). Then: Isocitrate <=> cis-Aconitate + H2O (R01900, EC 4.2.1.3). Catalysed by aconitate hydratase: 114244363, mAcon1. Alternatively: Citrate <=> Isocitrate (R01324, EC 4.2.1.3). Catalysed by aconitate hydratase: 114244363, mAcon1.
3. Isocitrate => 2-Oxoglutarate. Isocitrate + NADP+ <=> Oxalosuccinate + NADPH + H+ (R01899, EC 1.1.1.42). Catalysed by isocitrate dehydrogenase: Idh (114243252), 114247957. Then: Oxalosuccinate <=> 2-Oxoglutarate + CO2 (R00268, EC 1.1.1.42). Catalysed by isocitrate dehydrogenase: Idh, 114247957. Alternatively: Isocitrate + NADP+ <=> 2-Oxoglutarate + CO2 + NADPH + H+ (R00267, EC 1.1.1.42). Catalysed by isocitrate dehydrogenase: Idh, 114247957. Alternatively: Isocitrate + NAD+ <=> 2-Oxoglutarate + CO2 + NADH + H+ (R00709, EC 1.1.1.41). Catalysed by isocitrate dehydrogenase (NAD+): Idh3g (114244162), Idh3b (114244262).

Further reactions:
- 3-Methyl-2-oxobutanoic acid <=> L-Valine. L-Valine + 2-Oxoglutarate <=> 3-Methyl-2-oxobutanoic acid + L-Glutamate (R01214, EC 2.6.1.42). Catalysed by branched-chain amino acid aminotransferase: Bcat (114247658).
- (S)-3-Methyl-2-oxopentanoic acid <=> L-Isoleucine. L-Isoleucine + 2-Oxoglutarate <=> (S)-3-Methyl-2-oxopentanoic acid + L-Glutamate (R02199, EC 2.6.1.42). Catalysed by branched-chain amino acid aminotransferase: Bcat.
- N-Acetylornithine => L-Ornithine. N-Acetylornithine + H2O <=> Acetate + L-Ornithine (R00669, EC 3.5.1.14). Catalysed by aminoacylase: 114246094, 114246984, 114248662, 114253609.
- 2-Oxoglutarate <=> L-Glutamate. L-Alanine + 2-Oxoglutarate <=> Pyruvate + L-Glutamate (R00258, EC 2.6.1.2). Catalysed by alanine transaminase: 114239581, 114239582.
- Links 2-Oxoglutarate + L-Phenylalanine and L-Glutamate + Phenylpyruvate. L-Phenylalanine + 2-Oxoglutarate <=> Phenylpyruvate + L-Glutamate (R00694, EC 2.6.1.1). Catalysed by aspartate aminotransferase, cytoplasmic: Got1 (114249957); aspartate aminotransferase, mitochondrial: Got2 (114246052).
- Links 2-Oxoglutarate + L-Tyrosine and L-Glutamate + 3-(4-Hydroxyphenyl)pyruvate. L-Tyrosine + 2-Oxoglutarate <=> 3-(4-Hydroxyphenyl)pyruvate + L-Glutamate (R00734, EC 2.6.1.1). Catalysed by aspartate aminotransferase, cytoplasmic: Got1; aspartate aminotransferase, mitochondrial: Got2.
- 2-Oxoglutarate => Succinyl-CoA. 2-Oxoglutarate + CoA + NAD+ <=> Succinyl-CoA + CO2 + NADH + H+ (R08549, EC 1.2.1.105). Catalysed by 2-oxoglutarate dehydrogenase E1 component: 114248924, Nc73EF (114250788); dihydrolipoyl dehydrogenase: DLDH (114249268); 2-oxoglutarate dehydrogenase E2 component (dihydrolipoamide succinyltransferase): 114241640, 114246461.
- 2-Oxoadipate => Glutaryl-CoA. 2-Oxoadipate + CoA + NAD+ <=> Glutaryl-CoA + CO2 + NADH + H+ (R01933, EC 1.2.1.-). Catalysed by dihydrolipoyl dehydrogenase: DLDH; 2-oxoglutarate dehydrogenase E2 component (dihydrolipoamide succinyltransferase): 114241640, 114246461; 2-oxoadipate dehydrogenase E1 component: 114252985.
- 2-Oxoadipate <=> L-2-Aminoadipate. L-2-Aminoadipate + 2-Oxoglutarate <=> 2-Oxoadipate + L-Glutamate (R01939, EC 2.6.1.39). Catalysed by kynurenine/2-aminoadipate aminotransferase: 114251865.
- Pyruvate => Acetyl-CoA. Pyruvate + CoA + NAD+ <=> Acetyl-CoA + CO2 + NADH + H+ (R00209, EC 1.2.1.104). Catalysed by pyruvate dehydrogenase E1 component subunit alpha: 114246237, L(b002) (114246265); pyruvate dehydrogenase E1 component subunit beta: Pdhb (114253509); dihydrolipoyl dehydrogenase: DLDH; pyruvate dehydrogenase E2 component (dihydrolipoyllysine-residue acetyltransferase): muc (114251574).
- 3-Methyl-2-oxobutanoic acid => 2-Methylpropanoyl-CoA. 3-Methyl-2-oxobutanoic acid + CoA + NAD+ <=> 2-Methylpropanoyl-CoA + CO2 + NADH + H+ (R01210, EC 1.2.1.25). Catalysed by 2-oxoisovalerate dehydrogenase E1 component subunit alpha: BckdhA (114252978); 2-oxoisovalerate dehydrogenase E1 component subunit beta: BckdhB (114251703); dihydrolipoyl dehydrogenase: DLDH; 2-oxoisovalerate dehydrogenase E2 component (dihydrolipoyl transacylase): Dbct (114244756).
- 2-Oxobutanoate <=> (S)-2-Aminobutanoate. (S)-2-Aminobutanoate + 2-Oxoglutarate <=> 2-Oxobutanoate + L-Glutamate (R10991, EC 2.6.1.42). Catalysed by branched-chain amino acid aminotransferase: Bcat.
- 2-Oxobutanoate <=> (S)-2-Aminobutanoate. L-Alanine + 2-Oxobutanoate <=> Pyruvate + (S)-2-Aminobutanoate (R10992, EC 2.6.1.44). Catalysed by alanine-glyoxylate transaminase / (R)-3-amino-2-methylpropionate-pyruvate transaminase: 114242185, 114242220, 114242265.
- (S)-3-Methyl-2-oxopentanoic acid => (S)-2-Methylbutanoyl-CoA. (S)-3-Methyl-2-oxopentanoic acid + CoA + NAD+ <=> (S)-2-Methylbutanoyl-CoA + CO2 + NADH + H+ (R03171, EC 1.2.1.25). Catalysed by 2-oxoisovalerate dehydrogenase E1 component subunit alpha: BckdhA; 2-oxoisovalerate dehydrogenase E1 component subunit beta: BckdhB; dihydrolipoyl dehydrogenase: DLDH; 2-oxoisovalerate dehydrogenase E2 component (dihydrolipoyl transacylase): Dbct.
- Oxaloacetate <=> L-Aspartate. L-Aspartate + 2-Oxoglutarate <=> Oxaloacetate + L-Glutamate (R00355, EC 2.6.1.1). Catalysed by aspartate aminotransferase, cytoplasmic: Got1; aspartate aminotransferase, mitochondrial: Got2.
- 4-Methyl-2-oxopentanoate <=> L-Leucine. L-Leucine + 2-Oxoglutarate <=> 4-Methyl-2-oxopentanoate + L-Glutamate (R01090, EC 2.6.1.42). Catalysed by branched-chain amino acid aminotransferase: Bcat.
- 4-Methyl-2-oxopentanoate => 3-Methylbutanoyl-CoA. 4-Methyl-2-oxopentanoate + CoA + NAD+ <=> 3-Methylbutanoyl-CoA + CO2 + NADH + H+ (R01651, EC 1.2.1.25). Catalysed by 2-oxoisovalerate dehydrogenase E1 component subunit alpha: BckdhA; 2-oxoisovalerate dehydrogenase E1 component subunit beta: BckdhB; dihydrolipoyl dehydrogenase: DLDH; 2-oxoisovalerate dehydrogenase E2 component (dihydrolipoyl transacylase): Dbct.
- L-Alanine <=> Pyruvate. L-Alanine + Glyoxylate <=> Pyruvate + Glycine (R00369, EC 2.6.1.44). Catalysed by alanine-glyoxylate transaminase / (R)-3-amino-2-methylpropionate-pyruvate transaminase: 114242185, 114242220, 114242265; alanine-glyoxylate transaminase / serine-glyoxylate transaminase / serine-pyruvate transaminase: Agxt (114248184).
- Links 2-Oxo-5-methylthiopentanoic acid and Homomethionine. 2-Oxo-5-methylthiopentanoic acid + L-Amino acid <=> Homomethionine + 2-Oxo acid (R08622, EC 2.6.1.-). Catalysed by branched-chain amino acid aminotransferase: Bcat.
- Links 2-Oxo-6-methylthiohexanoic acid and Dihomomethionine. 2-Oxo-6-methylthiohexanoic acid + L-Amino acid <=> Dihomomethionine + 2-Oxo acid (R08626, EC 2.6.1.-). Catalysed by branched-chain amino acid aminotransferase: Bcat.

Modules complete in this genome:
- Lysine degradation, lysine => saccharopine => acetoacetyl-CoA (M00032)
- Citrate cycle, second carbon oxidation, 2-oxoglutarate => oxaloacetate (M00011)
- Pyruvate oxidation, pyruvate => acetyl-CoA (M00307)
